# Metabolic pathways - Drosophila willistoni (part 4 of 9)
KEGG pathway dwi01100
Organism: Drosophila willistoni (Eukaryotes > Animals > Insects > Diptera)
The steps and any description are KEGG's general ones. This genome's genes are matched to them by orthology.

[Molting hormone biosynthesis, insects, 2,22,25-trideoxyecdysone => ecdysone => 20-hydroxyecdysone (module M01013, complete in this genome)]
2) 2,22-Dideoxyecdysone <=> 2-Deoxyecdysone. 2,22-Dideoxyecdysone + Oxygen + 2 Reduced adrenal ferredoxin + 2 H+ <=> 2-Deoxyecdysone + 2 Oxidized adrenal ferredoxin + H2O (R08134, EC 1.14.15.44). Catalysed by 3-dehydro-2,22-dideoxyecdysone 22-hydroxylase: dib (6645984).
3) 2-Deoxyecdysone <=> Ecdysone (R08135, EC 1.14.-.-). Catalysed by ecdysteroid 2-hydroxylase: sad (6651019).
4) Ecdysone <=> 20-Hydroxyecdysone. Ecdysone + Reduced acceptor + Oxygen <=> 20-Hydroxyecdysone + Acceptor + H2O (R02374, EC 1.14.99.22). Catalysed by ecdysone 20-monooxygenase: shd (6651961).

[GDP-Man biosynthesis, Man => GDP-Man (module M01015, complete in this genome)]
1) D-Mannose <=> D-Mannose 6-phosphate. ATP + D-Mannose <=> ADP + D-Mannose 6-phosphate (R01326, EC 2.7.1.1). Catalysed by hexokinase: 6640618, Hex-A, 6645577, Hex-t2, Hex-t1.
2) D-Mannose 6-phosphate <=> D-Mannose 1-phosphate (R01818, EC 5.4.2.8). Catalysed by phosphomannomutase: Pmm2 (6642956).
3) D-Mannose 1-phosphate <=> GDP-mannose. GTP + D-Mannose 1-phosphate <=> Diphosphate + GDP-mannose (R00885, EC 2.7.7.13). Catalysed by mannose-1-phosphate guanylyltransferase: Gmppa (6646154), Gmppb (6650625).

[Polyamine biosynthesis, arginine => ornithine => putrescine (module M00134, complete in this genome)]
1) L-Arginine <=> L-Ornithine. L-Arginine + H2O <=> L-Ornithine + Urea (R00551, EC 3.5.3.1). Catalysed by arginase: arg (6644840).
2) L-Ornithine <=> Putrescine. L-Ornithine <=> Putrescine + CO2 (R00670, EC 4.1.1.17). Catalysed by ornithine decarboxylase: 6640496, 6650653.

[GABA biosynthesis, eukaryotes, putrescine => GABA (module M00135, complete in this genome)]
1) Putrescine <=> N-Acetylputrescine. Reaction R01156. No gene is listed for this step.
2) N-Acetylputrescine <=> N4-Acetylaminobutanal. N-Acetylputrescine + H2O + Oxygen <=> N4-Acetylaminobutanal + Ammonia + Hydrogen peroxide (R04025, EC 1.4.3.4). Catalysed by monoamine oxidase: shps (6647825).
3) N4-Acetylaminobutanal <=> 4-Acetamidobutanoate. N4-Acetylaminobutanal + NAD+ + H2O <=> 4-Acetamidobutanoate + NADH + H+ (R05050, EC 1.2.1.3). Catalysed by aldehyde dehydrogenase (NAD+): Aldh (6643827), 6646977; aldehyde dehydrogenase family 7 member A1: Aldh7A1 (6643070).
4) 4-Acetamidobutanoate <=> 4-Aminobutanoate. Reaction R01987. No gene is listed for this step.

[Glutathione biosynthesis, glutamate => glutathione (module M00118, complete in this genome)]
1) L-Glutamate <=> gamma-L-Glutamyl-L-cysteine. ATP + L-Glutamate + L-Cysteine <=> ADP + Orthophosphate + gamma-L-Glutamyl-L-cysteine (R00894, EC 6.3.2.2). Catalysed by glutamate---cysteine ligase catalytic subunit: Gclc (6648338); glutamate---cysteine ligase regulatory subunit: Gclm (6648099).
2) gamma-L-Glutamyl-L-cysteine <=> Glutathione. ATP + gamma-L-Glutamyl-L-cysteine + Glycine <=> ADP + Orthophosphate + Glutathione (R00497, EC 6.3.2.3). Catalysed by glutathione synthase: 6644738.

[Sphingosine degradation (module M00100, complete in this genome)]
1) Sphingosine <=> Sphingosine 1-phosphate. Sphingosine + ATP <=> Sphingosine 1-phosphate + ADP (R01926, EC 2.7.1.91). Catalysed by sphingosine kinase: Sk1 (6644655), Sk2 (6646363).
2) Sphingosine 1-phosphate <=> Ethanolamine phosphate. Sphingosine 1-phosphate <=> Ethanolamine phosphate + Hexadecenal (R06516, EC 4.1.2.27). Catalysed by sphinganine-1-phosphate aldolase: Sply (6646017).

[Glycogen degradation, glycogen => glucose-6P (module M00855, complete in this genome)]
1) Starch <=> D-Glucose 1-phosphate. Starch + Orthophosphate <=> Amylose + D-Glucose 1-phosphate (R02111, EC 2.4.1.1). Catalysed by glycogen phosphorylase: 6641935; glycogen debranching enzyme: 6640393.
2) D-Glucose 1-phosphate <=> D-Glucose 6-phosphate (R08639, EC 5.4.2.2). Catalysed by phosphoglucomutase: Pgm1, Pgm2a.

[GDP-L-Fuc biosynthesis, GDP-Man => GDP-L-Fuc (module M01016, complete in this genome)]
1) GDP-mannose <=> GDP-4-dehydro-6-deoxy-D-mannose. GDP-mannose <=> GDP-4-dehydro-6-deoxy-D-mannose + H2O (R00888, EC 4.2.1.47). Catalysed by GDPmannose 4,6-dehydratase: Gmd (6644304).
2) GDP-4-dehydro-6-deoxy-D-mannose <=> GDP-L-fucose. GDP-L-fucose + NADP+ <=> GDP-4-dehydro-6-deoxy-D-mannose + NADPH + H+ (R05692, EC 1.1.1.271). Catalysed by GDP-L-fucose synthase: Gmer (6638388).

[GPI-anchor biosynthesis, core oligosaccharide (module M00065, partly present)]
1) 1-Phosphatidyl-D-myo-inositol <=> (GlcNAc)1 (Ino-P)1. UDP-N-acetyl-D-glucosamine + 1-Phosphatidyl-D-myo-inositol <=> UDP + G00143 (R05916, EC 2.4.1.198). Catalysed by phosphatidylinositol N-acetylglucosaminyltransferase subunit A: PIG-A (6639709); phosphatidylinositol N-acetylglucosaminyltransferase subunit H: PIG-H (6651432); phosphatidylinositol N-acetylglucosaminyltransferase subunit C: PIG-C (6645823); phosphatidylinositol N-acetylglucosaminyltransferase subunit P: PIG-P (26529658); dolichol phosphate-mannose biosynthesis regulatory protein: Dpm2 (26529148).
2) (GlcNAc)1 (Ino-P)1 <=> (GlcN)1 (Ino-P)1. G00143 + H2O <=> G00144 + Acetate (R05917, EC 3.5.1.89). Catalysed by N-acetylglucosaminylphosphatidylinositol deacetylase: PIG-L (6649787).
3) (GlcN)1 (Ino-P)1 <=> (GlcN)1 (Ino(acyl)-P)1. G00144 + Palmitoyl-CoA <=> G00145 + CoA (R05918, EC 2.3.-.-). Catalysed by glucosaminylphosphatidylinositol acyltransferase: PIG-Wb (6639272), PIG-Wa (6641598).
4) (GlcN)1 (Ino(acyl)-P)1 <=> (GlcN)1 (Ino(acyl)-P)1 (Man)1. Dolichyl phosphate D-mannose + G00145 <=> Dolichyl phosphate + G00146 (R05919, EC 2.4.1.-). Catalysed by GPI mannosyltransferase 1 subunit M: PIG-M (6638000); GPI mannosyltransferase 1 subunit X: PIG-X (6640634).
5) (GlcN)1 (Ino(acyl)-P)1 (Man)1 <=> (GlcN)1 (Ino(acyl)-P)1 (Man)2. G00146 + Dolichyl phosphate D-mannose <=> G13128 + Dolichyl phosphate (R12350, EC 2.4.1.-). Catalysed by GPI mannosyltransferase 2: PIG-V (6640098).
6) (GlcN)1 (Ino(acyl)-P)1 (Man)2 <=> (GlcN)1 (Ino(acyl)-P)1 (Man)2 (EtN)1 (P)1. G13128 + Phosphatidylethanolamine <=> G00148 + 1,2-Diacyl-sn-glycerol (R12351, EC 2.7.-.-). Catalysed by GPI ethanolamine phosphate transferase 1: PIG-N (6640492), 6646127, 6647362, 6648080.
7) (GlcN)1 (Ino(acyl)-P)1 (Man)2 (EtN)1 (P)1 <=> (GlcN)1 (Ino(acyl)-P)1 (Man)3 (EtN)1 (P)1. Dolichyl phosphate D-mannose + G00148 <=> Dolichyl phosphate + G00149 (R05922, EC 2.4.1.-). Catalysed by GPI mannosyltransferase 3: PIG-B (6645836).
8) (GlcN)1 (Ino(acyl)-P)1 (Man)3 (EtN)1 (P)1 <=> (GlcN)1 (Ino(acyl)-P)1 (Man)3 (EtN)2 (P)2. Phosphatidylethanolamine + G00149 <=> 1,2-Diacyl-sn-glycerol + G13044 (R08107, EC 2.7.-.-). Catalysed by GPI ethanolamine phosphate transferase 2/3 subunit F: PIG-F (6643033); GPI ethanolamine phosphate transferase 3 subunit O: PIG-O (6652236).
9) (GlcN)1 (Ino(acyl)-P)1 (Man)3 (EtN)2 (P)2 <=> (GlcN)1 (Ino(acyl)-P)1 (Man)3 (EtN)3 (P)3. Phosphatidylethanolamine + G13044 <=> 1,2-Diacyl-sn-glycerol + G13152 (R12702, EC 2.7.-.-). Catalysed by GPI ethanolamine phosphate transferase 2/3 subunit F: PIG-F; ethanolamine phosphate transferase 2 subunit G: PIG-G (6637965).

[Photorespiration (module M00532, partly present)]
1) D-Ribulose 1,5-bisphosphate <=> 2-Phosphoglycolate + 3-Phospho-D-glycerate. Reaction R03140. No gene is listed for this step.
2) 2-Phosphoglycolate <=> Glycolate. 2-Phosphoglycolate + H2O <=> Glycolate + Orthophosphate (R01334, EC 3.1.3.18). Catalysed by phosphoglycolate phosphatase: 6638371, 6639438, 6639440, 6643166, 6645618.
3) Glycolate + Oxygen <=> Glyoxylate + Hydrogen peroxide (R00475, EC 1.1.3.15). Catalysed by (S)-2-hydroxy-acid oxidase: Hao (6638203).
4) Hydrogen peroxide => Oxygen. 2 Hydrogen peroxide <=> Oxygen + 2 H2O (R00009, EC 1.11.1.6). Catalysed by catalase: 6645533, 6646697.
5) From the product of step 3: Glyoxylate + L-Glutamate <=> 2-Oxoglutarate + Glycine. Glycine + 2-Oxoglutarate <=> Glyoxylate + L-Glutamate (R00372, EC 2.6.1.44). Catalysed by alanine-glyoxylate transaminase / (R)-3-amino-2-methylpropionate-pyruvate transaminase: 6645706; alanine-glyoxylate transaminase / serine-glyoxylate transaminase / serine-pyruvate transaminase: Agxt (6641197).
  Alternative to step 5: Glyoxylate <=> Glycine. L-Alanine + Glyoxylate <=> Pyruvate + Glycine (R00369, EC 2.6.1.44). Catalysed by alanine-glyoxylate transaminase / (R)-3-amino-2-methylpropionate-pyruvate transaminase: 6645706; alanine-glyoxylate transaminase / serine-glyoxylate transaminase / serine-pyruvate transaminase: Agxt.
6) Glycine <=> L-Serine. Reaction R00945 (124461068, Shmt), as in step 1 of module M00141.
7) L-Serine + Glyoxylate <=> Hydroxypyruvate + Glycine (R00588, EC 2.6.1.45). Catalysed by alanine-glyoxylate transaminase / serine-glyoxylate transaminase / serine-pyruvate transaminase: Agxt.
8) Hydroxypyruvate <=> D-Glycerate. D-Glycerate + NAD+ <=> Hydroxypyruvate + NADH + H+ (R01388, EC 1.1.1.81). Catalysed by glyoxylate/hydroxypyruvate reductase: 6642378, 6651291. Alternatively: D-Glycerate + NADP+ <=> Hydroxypyruvate + NADPH + H+ (R01392, EC 1.1.1.79, 1.1.1.81). Catalysed by glyoxylate/hydroxypyruvate reductase: 6642378, 6651291.
9) D-Glycerate <=> 3-Phospho-D-glycerate. Reaction R01514. No gene is listed for this step.
10) From the product of step 7: Glycine <=> Ammonia. Reaction R01221 (6649544, 6645678, 6642313, ppl), as in step 4 of module M00621.

[Tetrahydrofolate biosynthesis, GTP => THF (module M00126, partly present)]
1) GTP <=> Formamidopyrimidine nucleoside triphosphate. Reaction R00428 (Pu), as in step 1 of module M00842.
2) Formamidopyrimidine nucleoside triphosphate <=> 2,5-Diaminopyrimidine nucleoside triphosphate. Reaction R05046 (Pu), as in step 2 of module M00842.
3) 2,5-Diaminopyrimidine nucleoside triphosphate <=> 2,5-Diamino-6-(5'-triphosphoryl-3',4'-trihydroxy-2'-oxopentyl)-amino-4-oxopyrimidine. Reaction R05048 (Pu), as in step 3 of module M00842.
4) 2,5-Diamino-6-(5'-triphosphoryl-3',4'-trihydroxy-2'-oxopentyl)-amino-4-oxopyrimidine <=> 7,8-Dihydroneopterin 3'-triphosphate. Reaction R04639 (Pu), as in step 4 of module M00842.
5) 7,8-Dihydroneopterin 3'-triphosphate <=> Dihydroneopterin phosphate. Reaction R04638. No gene is listed for this step.
6) Dihydroneopterin phosphate <=> 7,8-Dihydroneopterin. Reaction R04621. No gene is listed for this step.
  Alternative to steps 5-6: 7,8-Dihydroneopterin 3'-triphosphate <=> 7,8-Dihydroneopterin. 7,8-Dihydroneopterin 3'-triphosphate + 3 H2O <=> 7,8-Dihydroneopterin + 3 Orthophosphate (R04620, EC 3.1.3.1). Catalysed by alkaline phosphatase: Alp13 (111519190), 6638463, 6638464, Alp1 (6639518), Alp10 (6639534), Alp9 (6639535), Alp6 (6640588), 6647839, Alp5 (6648096), Alp11 (6648364), Alp12 (6648695), Alp4 (6649891).
7) 7,8-Dihydroneopterin <=> 6-(Hydroxymethyl)-7,8-dihydropterin. Reaction R03504. No gene is listed for this step.
8) 6-(Hydroxymethyl)-7,8-dihydropterin <=> 6-Hydroxymethyl-7,8-dihydropterin diphosphate. Reaction R03503. No gene is listed for this step.
9) From the product of step 7: 6-(Hydroxymethyl)-7,8-dihydropterin <=> Dihydropteroate. Reaction R03066. No gene is listed for this step.
10) From the product of step 8: 6-Hydroxymethyl-7,8-dihydropterin diphosphate <=> Dihydropteroate. Reaction R03067. No gene is listed for this step.
11) Dihydropteroate <=> Dihydrofolate. ATP + Dihydropteroate + L-Glutamate <=> ADP + Orthophosphate + Dihydrofolate (R02237, EC 6.3.2.17). Catalysed by folylpolyglutamate synthase: Fpgs2 (111518513), Fpgs1 (6649211).
12) Dihydrofolate <=> Tetrahydrofolate. Tetrahydrofolate + NAD+ <=> Dihydrofolate + NADH + H+ (R00936, EC 1.5.1.3). Catalysed by dihydrofolate reductase: Dhfr (6647003). Alternatively: Tetrahydrofolate + NADP+ <=> Dihydrofolate + NADPH + H+ (R00939, EC 1.5.1.3). Catalysed by dihydrofolate reductase: Dhfr.

[Lysine degradation, lysine => saccharopine => acetoacetyl-CoA (module M00032, partly present)]
1) L-Lysine <=> N6-(L-1,3-Dicarboxypropyl)-L-lysine. N6-(L-1,3-Dicarboxypropyl)-L-lysine + NADP+ + H2O <=> L-Lysine + 2-Oxoglutarate + NADPH + H+ (R00716, EC 1.5.1.8). Catalysed by alpha-aminoadipic semialdehyde synthase: LKRSDH (6642305).
2) N6-(L-1,3-Dicarboxypropyl)-L-lysine <=> L-2-Aminoadipate 6-semialdehyde. N6-(L-1,3-Dicarboxypropyl)-L-lysine + NAD+ + H2O <=> L-Glutamate + L-2-Aminoadipate 6-semialdehyde + NADH + H+ (R02313, EC 1.5.1.9). Catalysed by alpha-aminoadipic semialdehyde synthase: LKRSDH.
3) L-2-Aminoadipate 6-semialdehyde <=> L-2-Aminoadipate. L-2-Aminoadipate 6-semialdehyde + NAD+ + H2O <=> L-2-Aminoadipate + NADH + H+ (R03102, EC 1.2.1.31). Catalysed by aldehyde dehydrogenase family 7 member A1: Aldh7A1. Alternatively: L-2-Aminoadipate 6-semialdehyde + NADP+ + H2O <=> L-2-Aminoadipate + NADPH + H+ (R03103, EC 1.2.1.31). Catalysed by aldehyde dehydrogenase family 7 member A1: Aldh7A1.
4) L-2-Aminoadipate <=> 2-Oxoadipate. Reaction R01939. No gene is listed for this step.
5) 2-Oxoadipate + Enzyme N6-(lipoyl)lysine => [Dihydrolipoyllysine-residue succinyltransferase] S-glutaryldihydrolipoyllysine. 2-Oxoadipate + Enzyme N6-(lipoyl)lysine <=> [Dihydrolipoyllysine-residue succinyltransferase] S-glutaryldihydrolipoyllysine + CO2 (R01940, EC 1.2.4.-). Catalysed by 2-oxoadipate dehydrogenase E1 component: 6649550. Alternatively: 2-Oxoadipate + Thiamin diphosphate <=> 4-Carboxy-1-hydroxybutyryl-ThPP + CO2 (R13166, EC 1.2.4.-). Catalysed by 2-oxoadipate dehydrogenase E1 component: 6649550. Then: 4-Carboxy-1-hydroxybutyryl-ThPP + Enzyme N6-(lipoyl)lysine <=> [Dihydrolipoyllysine-residue succinyltransferase] S-glutaryldihydrolipoyllysine + Thiamin diphosphate (R13167, EC 1.2.4.-). Catalysed by 2-oxoadipate dehydrogenase E1 component: 6649550.
6) [Dihydrolipoyllysine-residue succinyltransferase] S-glutaryldihydrolipoyllysine => Glutaryl-CoA. Glutaryl-CoA + Enzyme N6-(dihydrolipoyl)lysine <=> CoA + [Dihydrolipoyllysine-residue succinyltransferase] S-glutaryldihydrolipoyllysine (R02571, EC 2.3.1.61). Catalysed by 2-oxoglutarate dehydrogenase E2 component (dihydrolipoamide succinyltransferase): 6648227.
  Alternative to steps 5-6: 2-Oxoadipate <=> Glutaryl-CoA. 2-Oxoadipate + CoA + NAD+ <=> Glutaryl-CoA + CO2 + NADH + H+ (R01933, EC 1.2.1.-). Catalysed by dihydrolipoyl dehydrogenase: 6645678; 2-oxoglutarate dehydrogenase E2 component (dihydrolipoamide succinyltransferase): 6648227; 2-oxoadipate dehydrogenase E1 component: 6649550.
7) New starting compound: Enzyme N6-(dihydrolipoyl)lysine <=> Enzyme N6-(lipoyl)lysine. Reaction R07618 (6645678), as in step 6 of module M00009.
8) From the product of step 6: Glutaryl-CoA <=> Crotonoyl-CoA. Glutaryl-CoA + Electron-transferring flavoprotein <=> Crotonoyl-CoA + Reduced electron-transferring flavoprotein + CO2 (R02488, EC 1.3.8.6). Catalysed by glutaryl-CoA dehydrogenase: 6646741.
9) Crotonoyl-CoA <=> (S)-3-Hydroxybutanoyl-CoA. Reaction R03026 (Echs1, Mtpalpha), as in step 26 of module M00087.
10) (S)-3-Hydroxybutanoyl-CoA <=> Acetoacetyl-CoA. Reaction R01975. No gene is listed for this step.

[Heparan sulfate degradation (module M00078, partly present)]
1) Heparan sulfate <=> (GlcA)2 (GlcN)1 (GlcNAc)1 (LIdoA)1 (S)4. Reaction R07811. No gene is listed for this step.
2) (GlcA)2 (GlcN)1 (GlcNAc)1 (LIdoA)1 (S)4 <=> (GlcA)2 (GlcN)1 (GlcNAc)1 (LIdoA)1 (S)3. G13034 + H2O <=> G13035 + Sulfate (R07812, EC 3.1.6.13). Catalysed by iduronate 2-sulfatase: Ids (6645875).
3) (GlcA)2 (GlcN)1 (GlcNAc)1 (LIdoA)1 (S)3 <=> (GlcA)2 (GlcN)1 (GlcNAc)1 (S)3. G13035 + H2O <=> G13036 + L-Iduronic acid (R07813, EC 3.2.1.76). Catalysed by L-iduronidase: 6651785.
4) (GlcA)2 (GlcN)1 (GlcNAc)1 (S)3 <=> (GlcA)2 (GlcN)1 (GlcNAc)1 (S)2. G13036 + H2O <=> G13037 + Sulfate (R07814, EC 3.10.1.1). Catalysed by N-sulfoglucosamine sulfohydrolase: Sgsh (6649855).
5) (GlcA)2 (GlcN)1 (GlcNAc)1 (S)2 <=> (GlcA)2 (GlcNAc)2 (S)2. Acetyl-CoA + G13037 <=> CoA + G13038 (R07815, EC 2.3.1.78). Catalysed by heparan-alpha-glucosaminide N-acetyltransferase: Hgsnat (6648367).
6) (GlcA)2 (GlcNAc)2 (S)2 <=> (GlcA)2 (GlcNAc)1 (S)2. G13038 + H2O <=> G13039 + N-Acetyl-D-glucosamine (R07816, EC 3.2.1.50). Catalysed by alpha-N-acetylglucosaminidase: Naglu (6651786).
7) (GlcA)2 (GlcNAc)1 (S)2 <=> (GlcA)2 (GlcNAc)1 (S)1. Reaction R07817. No gene is listed for this step.
8) (GlcA)2 (GlcNAc)1 (S)1 <=> (GlcA)1 (GlcNAc)1 (S)1. G13040 + H2O <=> G09660 + D-Glucuronate (R07818, EC 3.2.1.31). Catalysed by beta-glucuronidase: 6646160, 6646161, 6646202.
9) (GlcA)1 (GlcNAc)1 (S)1 <=> (GlcA)1 (GlcNAc)1. G09660 + H2O <=> G02632 + Sulfate (R07819, EC 3.1.6.14). Catalysed by N-acetylglucosamine-6-sulfatase: 6637910.

[De novo pyrimidine biosynthesis, glutamine (+ PRPP) => UMP (module M00051, partly present)]
1) L-Glutamine <=> Carbamoyl phosphate. 2 ATP + L-Glutamine + HCO3- + H2O <=> 2 ADP + Orthophosphate + L-Glutamate + Carbamoyl phosphate (R00575, EC 6.3.5.5). Catalysed by carbamoyl-phosphate synthase / aspartate carbamoyltransferase / dihydroorotase: rudimentary (6641338).
2) Carbamoyl phosphate <=> N-Carbamoyl-L-aspartate. Carbamoyl phosphate + L-Aspartate <=> Orthophosphate + N-Carbamoyl-L-aspartate (R01397, EC 2.1.3.2). Catalysed by carbamoyl-phosphate synthase / aspartate carbamoyltransferase / dihydroorotase: rudimentary.
3) N-Carbamoyl-L-aspartate <=> (S)-Dihydroorotate. (S)-Dihydroorotate + H2O <=> N-Carbamoyl-L-aspartate (R01993, EC 3.5.2.3). Catalysed by carbamoyl-phosphate synthase / aspartate carbamoyltransferase / dihydroorotase: rudimentary.
4) (S)-Dihydroorotate <=> Orotate. (S)-Dihydroorotate + Quinone <=> Orotate + Hydroquinone (R01868, EC 1.3.5.2). Catalysed by dihydroorotate dehydrogenase: Dhod (6650984).
5) Orotate + 5-Phospho-alpha-D-ribose 1-diphosphate <=> Orotidine 5'-phosphate. Orotidine 5'-phosphate + Diphosphate <=> Orotate + 5-Phospho-alpha-D-ribose 1-diphosphate (R01870, EC 2.4.2.10). Catalysed by uridine monophosphate synthetase: r-l (6651531).
6) Orotidine 5'-phosphate <=> UMP. Orotidine 5'-phosphate <=> UMP + CO2 (R00965, EC 4.1.1.23). Catalysed by uridine monophosphate synthetase: r-l.

[beta-Oxidation, peroxisome, tri/dihydroxycholestanoyl-CoA => choloyl/chenodeoxycholoyl-CoA (module M00862, partly present)]
1) (25S)-3alpha,7alpha,12alpha-Trihydroxy-5beta-cholestan-26-oyl-CoA <=> (24E)-3alpha,7alpha,12alpha-Trihydroxy-5beta-cholest-24-enoyl-CoA. Reaction R08735. No gene is listed for this step.
2) (24E)-3alpha,7alpha,12alpha-Trihydroxy-5beta-cholest-24-enoyl-CoA <=> (24R,25R)-3alpha,7alpha,12alpha,24-Tetrahydroxy-5beta-cholestanoyl-CoA. (24R,25R)-3alpha,7alpha,12alpha,24-Tetrahydroxy-5beta-cholestanoyl-CoA <=> (24E)-3alpha,7alpha,12alpha-Trihydroxy-5beta-cholest-24-enoyl-CoA + H2O (R04813, EC 4.2.1.107). Catalysed by (3R)-3-hydroxyacyl-CoA dehydrogenase / 3a,7a,12a-trihydroxy-5b-cholest-24-enoyl-CoA hydratase / enoyl-CoA hydratase 2: Mfe2.
3) (24R,25R)-3alpha,7alpha,12alpha,24-Tetrahydroxy-5beta-cholestanoyl-CoA <=> 3alpha,7alpha,12alpha-Trihydroxy-5beta-24-oxocholestanoyl-CoA. (24R,25R)-3alpha,7alpha,12alpha,24-Tetrahydroxy-5beta-cholestanoyl-CoA + NAD+ <=> 3alpha,7alpha,12alpha-Trihydroxy-5beta-24-oxocholestanoyl-CoA + NADH + H+ (R04812, EC 1.1.1.-). Catalysed by (3R)-3-hydroxyacyl-CoA dehydrogenase / 3a,7a,12a-trihydroxy-5b-cholest-24-enoyl-CoA hydratase / enoyl-CoA hydratase 2: Mfe2.
4) 3alpha,7alpha,12alpha-Trihydroxy-5beta-24-oxocholestanoyl-CoA <=> Choloyl-CoA. Propanoyl-CoA + Choloyl-CoA <=> CoA + 3alpha,7alpha,12alpha-Trihydroxy-5beta-24-oxocholestanoyl-CoA (R03719, EC 2.3.1.176). Catalysed by sterol carrier protein 2: ScpX, 6642675.
5) New starting compound: (25S)-3alpha,7alpha-Dihydroxy-5beta-cholestanoyl-CoA <=> (24E)-3alpha,7alpha-Dihydroxy-5beta-cholest-24-enoyl-CoA. Reaction R08740. No gene is listed for this step.
6) (24E)-3alpha,7alpha-Dihydroxy-5beta-cholest-24-enoyl-CoA <=> (24R,25R)-3alpha,7alpha,24-Trihydroxy-5beta-cholestanoyl-CoA. (24E)-3alpha,7alpha-Dihydroxy-5beta-cholest-24-enoyl-CoA + H2O <=> (24R,25R)-3alpha,7alpha,24-Trihydroxy-5beta-cholestanoyl-CoA (R04809, EC 4.2.1.107). Catalysed by (3R)-3-hydroxyacyl-CoA dehydrogenase / 3a,7a,12a-trihydroxy-5b-cholest-24-enoyl-CoA hydratase / enoyl-CoA hydratase 2: Mfe2.
7) (24R,25R)-3alpha,7alpha,24-Trihydroxy-5beta-cholestanoyl-CoA <=> 3alpha,7alpha-Dihydroxy-5beta-24-oxocholestanoyl-CoA. (24R,25R)-3alpha,7alpha,24-Trihydroxy-5beta-cholestanoyl-CoA + NAD+ <=> 3alpha,7alpha-Dihydroxy-5beta-24-oxocholestanoyl-CoA + NADH + H+ (R04810, EC 1.1.1.-). Catalysed by (3R)-3-hydroxyacyl-CoA dehydrogenase / 3a,7a,12a-trihydroxy-5b-cholest-24-enoyl-CoA hydratase / enoyl-CoA hydratase 2: Mfe2.
8) 3alpha,7alpha-Dihydroxy-5beta-24-oxocholestanoyl-CoA <=> Chenodeoxycholoyl-CoA. Propanoyl-CoA + Chenodeoxycholoyl-CoA <=> CoA + 3alpha,7alpha-Dihydroxy-5beta-24-oxocholestanoyl-CoA (R04811, EC 2.3.1.176). Catalysed by sterol carrier protein 2: ScpX, 6642675.

[Heme biosynthesis, bacteria, glutamyl-tRNA => coproporphyrin III => heme (module M00926, partly present)]
1) L-Glutamyl-tRNA(Glu) <=> (S)-4-Amino-5-oxopentanoate. Reaction R04109. No gene is listed for this step.
2) (S)-4-Amino-5-oxopentanoate <=> 5-Aminolevulinate. Reaction R02272. No gene is listed for this step.
3) 5-Aminolevulinate <=> Porphobilinogen. Reaction R00036 (6638723), as in step 2 of module M00868.
4) Porphobilinogen <=> Hydroxymethylbilane. Reaction R00084 (l(3)02640), as in step 3 of module M00868.
5) Hydroxymethylbilane <=> Uroporphyrinogen III. Reaction R03165 (Uros2, Uros1), as in step 4 of module M00868.
6) Uroporphyrinogen III <=> Coproporphyrinogen III. Reaction R03197 (Urod), as in step 5 of module M00868.
7) Coproporphyrinogen III <=> Coproporphyrin III. Coproporphyrinogen III + 3 Oxygen <=> Coproporphyrin III + 3 Hydrogen peroxide (R04178, EC 1.3.3.15). Catalysed by protoporphyrinogen/coproporphyrinogen III oxidase: Ppox.
8) Coproporphyrin III <=> Fe-coproporphyrin III. Fe-coproporphyrin III + 2 H+ <=> Coproporphyrin III + Fe2+ (R11329, EC 4.99.1.9). Catalysed by protoporphyrin/coproporphyrin ferrochelatase: FeCH.
9) Fe-coproporphyrin III <=> Heme. Reaction R11522. No gene is listed for this step.

[Purine degradation, xanthine => urea (module M00546, partly present)]
1) Xanthine <=> Urate. Reaction R02103 (AOX3, AOX2, AOX1, ry), as in step 7 of module M00958. Alternatively: Reaction R02107 (AOX3, AOX2, AOX1, ry), as in step 7 of module M00958.
2) Urate <=> 5-Hydroxyisourate. Urate + Oxygen + H2O <=> 5-Hydroxyisourate + Hydrogen peroxide (R02106, EC 1.7.3.3). Catalysed by urate oxidase: 6644051, Uro (6644053).
3) 5-Hydroxyisourate <=> 5-Hydroxy-2-oxo-4-ureido-2,5-dihydro-1H-imidazole-5-carboxylate. 5-Hydroxyisourate + H2O <=> 5-Hydroxy-2-oxo-4-ureido-2,5-dihydro-1H-imidazole-5-carboxylate (R06601, EC 3.5.2.17). Catalysed by 5-hydroxyisourate hydrolase: 6638301.
4) 5-Hydroxy-2-oxo-4-ureido-2,5-dihydro-1H-imidazole-5-carboxylate <=> (S)-Allantoin. Reaction R06604. No gene is listed for this step.
5) (S)-Allantoin <=> Allantoate. (S)-Allantoin + H2O <=> Allantoate (R02425, EC 3.5.2.5). Catalysed by allantoinase: 6641260.
6) Allantoate <=> Urea. Reaction R02422. No gene is listed for this step.

[N-glycan biosynthesis, complex type (module M00075, partly present)]
1) (GlcNAc)3 (Man)5 (Asn)1 <=> (GlcNAc)3 (Man)3 (Asn)1. G00013 + 2 H2O <=> G00014 + 2 alpha-D-Mannose (R05984, EC 3.2.1.114). Catalysed by alpha-mannosidase II: alpha-Man-IIa (6647583).
2) (GlcNAc)3 (Man)3 (Asn)1 <=> (GlcNAc)4 (Man)3 (Asn)1. UDP-N-acetyl-D-glucosamine + G00014 <=> UDP + G00015 (R05985, EC 2.4.1.143). Catalysed by alpha-1,6-mannosyl-glycoprotein beta-1,2-N-acetylglucosaminyltransferase: Mgat2 (6651706).
3) (GlcNAc)4 (Man)3 (Asn)1 <=> (GlcNAc)5 (Man)3 (Asn)1. UDP-N-acetyl-D-glucosamine + G00015 <=> UDP + G00019 (R05986, EC 2.4.1.144). Catalysed by beta-1,4-mannosyl-glycoprotein beta-1,4-N-acetylglucosaminyltransferase: 6641793.
4) From the product of step 2: (GlcNAc)4 (Man)3 (Asn)1 <=> (GlcNAc)5 (Man)3 (Asn)1. UDP-N-acetyl-D-glucosamine + G00015 <=> UDP + G00020 (R05987, EC 2.4.1.145). Catalysed by alpha-1,3-mannosylglycoprotein beta-1,4-N-acetylglucosaminyltransferase A/B: Mgat4a (6651945).
5) (GlcNAc)5 (Man)3 (Asn)1 <=> (GlcNAc)6 (Man)3 (Asn)1. Reaction R05991. No gene is listed for this step.
6) (GlcNAc)6 (Man)3 (Asn)1 <=> (GlcNAc)7 (Man)3 (Asn)1. Reaction R05992. No gene is listed for this step.
7) From the product of step 2: (GlcNAc)4 (Man)3 (Asn)1 <=> Core fucose. GDP-L-fucose + G00015 <=> GDP + Core fucose (R05988, EC 2.4.1.68). Catalysed by glycoprotein 6-alpha-L-fucosyltransferase: FucT6 (6641223).
8) Core fucose <=> (Gal)2 (GlcNAc)4 (LFuc)1 (Man)3 (Asn)1. Reaction R05989. No gene is listed for this step.
9) (Gal)2 (GlcNAc)4 (LFuc)1 (Man)3 (Asn)1 <=> DS 3. Reaction R05990. No gene is listed for this step.

[Juvenile hormone biosynthesis, insects, farnesyl-PP => juvenile hormone III (module M01047, partly present)]
1) trans,trans-Farnesyl diphosphate <=> (2E,6E)-Farnesol. trans,trans-Farnesyl diphosphate + 2 H2O <=> (2E,6E)-Farnesol + 2 Orthophosphate (R08144, EC 3.1.3.-). Catalysed by farnesyl diphosphate phosphatase: 6641439, 6648791, 6648792.
2) (2E,6E)-Farnesol <=> 2-trans,6-trans-Farnesal. (2E,6E)-Farnesol + NADP+ <=> 2-trans,6-trans-Farnesal + NADPH + H+ (R03264, EC 1.1.1.216). Catalysed by NADP+-dependent farnesol dehydrogenase: 124459669, 124459754, 124459755, 124459756, 124460518, 124460575, 6641480, 6641481, 6642370, 6644628, 6644789, 6650327, 6650328, 6650586, 6650587, 6650969, 6652811, 6653036.
3) 2-trans,6-trans-Farnesal <=> Farnesoic acid. 2-trans,6-trans-Farnesal + NAD+ + H2O <=> Farnesoic acid + NADH + H+ (R08146, EC 1.2.1.3). Catalysed by aldehyde dehydrogenase (NAD+): Aldh, 6646977.
4) Farnesoic acid <=> Methyl farnesoate. Farnesoic acid + S-Adenosyl-L-methionine <=> Methyl farnesoate + S-Adenosyl-L-homocysteine (R08147, EC 2.1.1.325). Catalysed by juvenile hormone-III synthase: jhamt (6643814).
5) Methyl farnesoate <=> Juvenile hormone III. Reaction R08148. No gene is listed for this step.
6) From the product of step 3: Farnesoic acid <=> Juvenile hormone III acid. Reaction R10925. No gene is listed for this step.
7) Juvenile hormone III acid <=> Juvenile hormone III. Juvenile hormone III acid + S-Adenosyl-L-methionine <=> Juvenile hormone III + S-Adenosyl-L-homocysteine (R08151, EC 2.1.1.325). Catalysed by juvenile hormone-III synthase: jhamt.

[Catecholamine biosynthesis, tyrosine => dopamine => noradrenaline => adrenaline (module M00042, partly present)]
1) L-Tyrosine <=> 3,4-Dihydroxy-L-phenylalanine. L-Tyrosine + Oxygen <=> 3,4-Dihydroxy-L-phenylalanine + H2O (R00731, EC 1.14.18.1). Catalysed by tyrosinase: 6643368, 6646262. Alternatively: Tetrahydrobiopterin + L-Tyrosine + Oxygen <=> 3,4-Dihydroxy-L-phenylalanine + Dihydrobiopterin + H2O (R01815, EC 1.14.16.2). Catalysed by tyrosine 3-monooxygenase: ple (6645135).
2) 3,4-Dihydroxy-L-phenylalanine <=> Dopamine. 3,4-Dihydroxy-L-phenylalanine <=> Dopamine + CO2 (R02080, EC 4.1.1.28). Catalysed by aromatic-L-amino-acid/L-tryptophan decarboxylase: 6644461.
3) Dopamine <=> L-Noradrenaline. Dopamine + 2 Ascorbate + Oxygen <=> L-Noradrenaline + 2 Monodehydroascorbate + H2O (R02535, EC 1.14.17.1). Catalysed by dopamine beta-monooxygenase: Tbh (6641182).
4) L-Noradrenaline <=> L-Adrenaline. Reaction R02533. No gene is listed for this step.

[Keratan sulfate degradation (module M00079, partly present)]
1) Keratan sulfate <=> (Gal)2 (GlcNAc)2 (S)3. Reaction R07805. No gene is listed for this step.
2) (Gal)2 (GlcNAc)2 (S)3 <=> (Gal)2 (GlcNAc)2 (S)2. Reaction R07806. No gene is listed for this step.
3) (Gal)2 (GlcNAc)2 (S)2 <=> (Gal)1 (GlcNAc)2 (S)2. G01977 + H2O <=> G13073 + D-Galactose (R07807, EC 3.2.1.23). Catalysed by beta-galactosidase: 6642659, 6647773.
4) (Gal)1 (GlcNAc)2 (S)2 <=> (Gal)1 (GlcNAc)2 (S)1. G13073 + H2O <=> G13074 + Sulfate (R07808, EC 3.1.6.14). Catalysed by N-acetylglucosamine-6-sulfatase: 6637910.
5) (Gal)1 (GlcNAc)2 (S)1 <=> (Gal)1 (GlcNAc)1 (S)1. G13074 + H2O <=> G01391 + N-Acetyl-D-glucosamine (R07809, EC 3.2.1.52). Catalysed by hexosaminidase: Hexo2 (6638015), Hexo1 (6651917).
  Alternative to steps 4-5: (Gal)1 (GlcNAc)2 (S)2 <=> (Gal)1 (GlcNAc)1 (S)1. G13073 + H2O <=> G01391 + N-Acetyl-D-glucosamine 6-sulfate (R07810, EC 3.2.1.52). Catalysed by hexosaminidase: Hexo2, Hexo1.

[Lipoic acid biosynthesis, plants and bacteria, octanoyl-ACP => dihydrolipoyl-E2/H (module M00881, partly present)]
1) Octanoyl-[acp] <=> [Lipoyl-carrier protein E2]-N6-octanoyl-L-lysine. Octanoyl-[acp] + Lipoyl-carrier protein E2 <=> [Lipoyl-carrier protein E2]-N6-octanoyl-L-lysine + Acyl-carrier protein (R12427, EC 2.3.1.181). Catalysed by lipoyltransferase 1: Lipt1.
2) [Lipoyl-carrier protein E2]-N6-octanoyl-L-lysine <=> Enzyme N6-(dihydrolipoyl)lysine. [Lipoyl-carrier protein E2]-N6-octanoyl-L-lysine + [Fe-S] cluster scaffold protein carrying a [4Fe-4S]2+ cluster + 2 S-Adenosyl-L-methionine + 2 Reduced [2Fe-2S] ferredoxin + 8 H+ <=> Enzyme N6-(dihydrolipoyl)lysine + [Fe-S] cluster scaffold protein + 2 Hydrogen sulfide + 4 Fe2+ + 2 L-Methionine + 2 5'-Deoxyadenosine + 2 Oxidized [2Fe-2S] ferredoxin (R12423, EC 2.8.1.8). Catalysed by lipoyl synthase: Las.
3) From the substrate of step 1: Octanoyl-[acp] <=> [Glycine cleavage system H]-N6-octanoyl-L-lysine. Reaction R12428 (Lipt2), as in step 1 of module M00883.
4) [Glycine cleavage system H]-N6-octanoyl-L-lysine <=> Dihydrolipoylprotein. Reaction R12424 (Las), as in step 2 of module M00883.

[Melatonin biosynthesis, animals, tryptophan => serotonin => melatonin (module M00037, partly present)]
1) L-Tryptophan <=> 5-Hydroxy-L-tryptophan. Tetrahydrobiopterin + L-Tryptophan + Oxygen <=> 5-Hydroxy-L-tryptophan + Dihydrobiopterin + H2O (R01814, EC 1.14.16.4). Catalysed by tryptophan 5-monooxygenase: Trhn (6639428).
2) 5-Hydroxy-L-tryptophan <=> Serotonin. 5-Hydroxy-L-tryptophan <=> Serotonin + CO2 (R02701, EC 4.1.1.28). Catalysed by aromatic-L-amino-acid/L-tryptophan decarboxylase: 6644461.
3) Serotonin <=> N-Acetylserotonin. Acetyl-CoA + Serotonin <=> CoA + N-Acetylserotonin (R02911, EC 2.3.1.87). Catalysed by arylalkylamine N-acetyltransferase: speck (6652169).
4) N-Acetylserotonin <=> Melatonin. Reaction R03130. No gene is listed for this step.

[Galactose degradation, Leloir pathway, galactose => alpha-D-glucose-1P (module M00632, partly present)]
1) D-Galactose <=> alpha-D-Galactose (R10619, EC 5.1.3.3). Catalysed by aldose 1-epimerase: 6638703, 6638951, 6638994, 6649357.
2) alpha-D-Galactose <=> alpha-D-Galactose 1-phosphate. Reaction R01092. No gene is listed for this step.
3) alpha-D-Galactose 1-phosphate + UDP-glucose <=> UDP-alpha-D-galactose + D-Glucose 1-phosphate. UDP-glucose + alpha-D-Galactose 1-phosphate <=> D-Glucose 1-phosphate + UDP-alpha-D-galactose (R00955, EC 2.7.7.12). Catalysed by UDPglucose--hexose-1-phosphate uridylyltransferase: Galt (6643619).
4) UDP-alpha-D-galactose <=> UDP-glucose. UDP-glucose <=> UDP-alpha-D-galactose (R00291, EC 5.1.3.2). Catalysed by UDP-glucose 4-epimerase: Gale (6639014).

[Dermatan sulfate degradation (module M00076, partly present)]
1) Dermatan sulfate <=> (GalNAc)2 (GlcA)1 (LIdoA)1 (S)3. Reaction R07820. No gene is listed for this step.
2) (GalNAc)2 (GlcA)1 (LIdoA)1 (S)3 <=> (GalNAc)2 (GlcA)1 (LIdoA)1 (S)2. G13041 + H2O <=> G13042 + Sulfate (R07821, EC 3.1.6.13). Catalysed by iduronate 2-sulfatase: Ids.
3) (GalNAc)2 (GlcA)1 (LIdoA)1 (S)2 <=> (GalNAc)2 (GlcA)1 (S)2. G13042 + H2O <=> G12336 + L-Iduronic acid (R07822, EC 3.2.1.76). Catalysed by L-iduronidase: 6651785.
4) (GalNAc)2 (GlcA)1 (S)2 <=> (GalNAc)2 (GlcA)1 (S)1. G12336 + H2O <=> G13043 + Sulfate (R07823, EC 3.1.6.12). Catalysed by arylsulfatase B: 6640948, 6645691.
5) (GalNAc)2 (GlcA)1 (S)1 <=> DWA-2. Reaction R07824. No gene is listed for this step.
